One subsystem of SRR9275498.asm1 (Gibbons-Lab/2021_microbiome_course_data), a genome-scale metabolic model of an organism or community that the file does not name: 76 reactions and 1 gene.
The model file names no subsystems; reactions are grouped by the subsystem or pathway that their identifiers have in BiGG, VMH, KEGG or MetaCyc, so a group may be only a fragment of its pathway.

1. 4-aminobutyrate transport via diffusion (extracellular to periplasm)
   4-Aminobutanoate [extracellular space] <-> 4-Aminobutanoate [periplasm]

2. N-Acetyl-D-glucosamine transport via diffusion (extracellular to periplasm)
   N-Acetyl-D-glucosamine [extracellular space] <-> N-Acetyl-D-glucosamine [periplasm]

3. Adenine transport via diffusion (extracellular to periplasm)
   Adenine [extracellular space] <-> Adenine [periplasm]

4. AEP transport via diffusion extracellular to periplasm
   2-Aminoethylphosphonate [extracellular space] <-> 2-Aminoethylphosphonate [periplasm]

5. Alpha-ketoglutarate transport via diffusion (extracellular to periplasm)
   2-Oxoglutarate [extracellular space] <-> 2-Oxoglutarate [periplasm]

6. L-alanine transport via diffusion (extracellular to periplasm)
   L-Alanine [extracellular space] <-> L-Alanine [periplasm]

7. GlcNAc-anhMurNAc transport via diffusion (extracellular to periplasm)
   N-Acetyl-D-glucosamine(anhydrous)N-Acetylmuramic acid [extracellular space] <-> N-Acetyl-D-glucosamine(anhydrous)N-Acetylmuramic acid [periplasm]

8. Arbutin transport via diffusion (extracellular to periplasm)
   Arbutin [extracellular space] -> Arbutin [periplasm]

9. L-arginine transport via diffusion (extracellular to periplasm)
   L-Arginine [extracellular space] <-> L-Arginine [periplasm]

10. L-asparagine transport via diffusion (extracellular to periplasm)
   L-Asparagine [extracellular space] <-> L-Asparagine [periplasm]

11. Arsenite transport via diffusion (extracellular to periplasm)
   Arsenite [extracellular space] <-> Arsenite [periplasm]

12. Beta-alanine transport via diffusion (extracellular to periplasm)
   Beta-Alanine [extracellular space] <-> Beta-Alanine [periplasm]

13. Cadmium (Cd+2) transport via diffusion (extracellular to periplasm)
   Cadmium [extracellular space] <-> Cadmium [periplasm]

14. Chitobiose transport via diffusion (extracellular to periplasm)
   N,N'-diacetylchitobiose [extracellular space] <-> N,N'-diacetylchitobiose [periplasm]

15. Citrate transport via diffusion (extracellular to periplasm)
   Citrate [extracellular space] <-> Citrate [periplasm]

16. Cellobiose transport transport via diffusion extracellular to periplasm
   Cellobiose [extracellular space] <-> Cellobiose [periplasm]

17. Chloride (Cl-1) transport via diffusion (extracellular to periplasm)
   Chloride [extracellular space] <-> Chloride [periplasm]

18. Chloramphenicol transport via diffusion (extracellular to periplasm)
   Chloramphenicol [extracellular space] <-> Chloramphenicol [periplasm]

19. CO2 transport via diffusion (extracellular to periplasm)
   CO2 [extracellular space] <-> CO2 [periplasm]
   Genes: none (spontaneous)

20. L-carnitine transport via diffusion (extracellular to periplasm)
   L-Carnitine [extracellular space] <-> L-Carnitine [periplasm]

21. 1,5-Diaminopentane transport via diffusion (extracellular to periplasm)
   1,5-Diaminopentane [extracellular space] <-> 1,5-Diaminopentane [periplasm]

22. Decanoate transport via diffusion (extracellular to periplasm)
   Decanoate (n-C10:0) [extracellular space] <-> Decanoate (n-C10:0) [periplasm]

23. D-serine transport via diffusion (extracellular to periplasm)
   D-Serine [extracellular space] <-> D-Serine [periplasm]

24. Ethanolamine transport via diffusion (extracellular)
   Ethanolamine [extracellular space] <-> Ethanolamine [periplasm]

25. Iron (II) transport via diffusion (extracellular to periplasm)
   Fe2+ [extracellular space] <-> Fe2+ [periplasm]

26. Iron (III) transport via diffusion (extracellular to periplasm)
   Iron (Fe3+) [extracellular space] <-> Iron (Fe3+) [periplasm]

27. Glycero-3-phosphocholine transport via diffusion (extracellular to periplasm)
   Sn-Glycero-3-phosphocholine [extracellular space] <-> Sn-Glycero-3-phosphocholine [periplasm]

28. Glycero-3-phosphoethanolamine transport via diffusion (extracellular to periplasm)
   Sn-Glycero-3-phosphoethanolamine [extracellular space] <-> Sn-Glycero-3-phosphoethanolamine [periplasm]

29. Glycero-3-phospho-1-inositol transport via diffusion (extracellular to periplasm)
   Sn-Glycero-3-phospho-1-inositol [extracellular space] <-> Sn-Glycero-3-phospho-1-inositol [periplasm]

30. Glycerophosphserine transport via diffusion (extracellular to periplasm)
   Glycerophosphoserine [extracellular space] <-> Glycerophosphoserine [periplasm]

31. D-galactose transport via diffusion (extracellular to periplasm)
   D-Galactose [extracellular space] <-> D-Galactose [periplasm]

32. L-glutamine transport via diffusion (extracellular to periplasm)
   L-Glutamine [extracellular space] <-> L-Glutamine [periplasm]

33. Glycine betaine transport via diffusion (extracellular to periplasm)
   Glycine betaine [extracellular space] <-> Glycine betaine [periplasm]

34. H2O transport via diffusion (extracellular to periplasm)
   H2O [extracellular space] <-> H2O [periplasm]
   Genes: none (spontaneous)

35. L-histidine transport via diffusion (extracellular to periplasm)
   L-Histidine [extracellular space] <-> L-Histidine [periplasm]

36. L-homoserine transport via diffusion (extracellular to periplasm)
   L-Homoserine [extracellular space] <-> L-Homoserine [periplasm]

37. Hexanoate transport via diffusion (extracellular to periplasm)
   Hexanoate (n-C6:0) [extracellular space] <-> Hexanoate (n-C6:0) [periplasm]

38. Citrate transport via diffusion extracellular to periplasm
   Isocitrate [extracellular space] <-> Isocitrate [periplasm]

39. L-alanyl-L-glutamate transport via diffusion (extracellular to periplasm)
   L-alanine-L-glutamate [extracellular space] <-> L-alanine-L-glutamate [periplasm]

40. Lactose transport via diffusion (extracellular to periplasm)
   Lactose [extracellular space] <-> Lactose [periplasm]

41. L-lysine transport via diffusion (extracellular to periplasm)
   L-Lysine [extracellular space] <-> L-Lysine [periplasm]

42. D-mannose transport via diffusion (extracellular to periplasm)
   D-Mannose [extracellular space] <-> D-Mannose [periplasm]

43. D-methionine transport via diffusion (extracellular to periplasm)
   D-Methionine [extracellular space] <-> D-Methionine [periplasm]

44. Magnesium (Mg+2) transport via diffusion (extracellular to periplasm)
   Magnesium [extracellular space] <-> Magnesium [periplasm]

45. S-methyl-L-methionine transport via diffusion (extracellular to periplasm)
   S-Methyl-L-methionine [extracellular space] <-> S-Methyl-L-methionine [periplasm]

46. Ammonia transport via diffusion (extracellular to periplasm)
   Ammonium [extracellular space] <-> Ammonium [periplasm]
   Genes: none (spontaneous)

47. Nickel transport via diffusion (extracellular to periplasm)
   Nickel [extracellular space] <-> Nickel [periplasm]

48. Nitrite transport via diffusion (extracellular to periplasm)
   Nitrite [extracellular space] <-> Nitrite [periplasm]

49. Nitrate transport via diffusion (extracellular to periplasm)
   Nitrate [extracellular space] <-> Nitrate [periplasm]

50. Oxygen transport via diffusion (extracellular to periplasm)
   O2 [extracellular space] <-> O2 [periplasm]
   Genes: none (spontaneous)

51. Octanoate transport via diffusion (extracellular to periplasm)
   Octanoate (n-C8:0) [extracellular space] <-> Octanoate (n-C8:0) [periplasm]

52. Ornithine transport via diffusion (extracellular to periplasm)
   Ornithine [extracellular space] <-> Ornithine [periplasm]

53. Phenethylacetaldehyde transport via diffusion (extracellular to periplasm)
   Phenylacetaldehyde [extracellular space] <-> Phenylacetaldehyde [periplasm]

54. Phenethylamine transport via diffusion (extracellular to periplasm)
   Phenethylamine [extracellular space] <-> Phenethylamine [periplasm]

55. L-phenylalanine transport via diffusion (extracellular to periplasm)
   L-Phenylalanine [extracellular space] <-> L-Phenylalanine [periplasm]

56. Propionate transport via diffusion
   Propionate (n-C3:0) [extracellular space] <-> Propionate (n-C3:0) [periplasm]

57. L-proline transport via diffusion (extracellular to periplasm)
   L-Proline [extracellular space] <-> L-Proline [periplasm]

58. Putrescine transport via diffusion (extracellular to periplasm)
   Putrescine [extracellular space] <-> Putrescine [periplasm]

59. Raffinose transport transport via diffusion extracellular to periplasm
   Raffinose [extracellular space] <-> Raffinose [periplasm]

60. Ribose transport via diffusion (extracellular to periplasm)
   D-Ribose [extracellular space] <-> D-Ribose [periplasm]

61. Selenate transport via diffusion (extracellular to periplasm)
   Selenate [extracellular space] <-> Selenate [periplasm]

62. L-serine transport via diffusion (extracellular to periplasm)
   L-Serine [extracellular space] <-> L-Serine [periplasm]

63. Shikimate transport via diffusion (extracellular to periplasm)
   Shikimate [extracellular space] <-> Shikimate [periplasm]

64. Selenite transport via diffusion (extracellular to periplasm)
   Selenite [extracellular space] <-> Selenite [periplasm]

65. Sulfite transport via diffusion (extracellular to periplasm)
   Sulfite [extracellular space] <-> Sulfite [periplasm]

66. Sulfate transport via diffusion (extracellular to periplasm)
   Sulfate [extracellular space] <-> Sulfate [periplasm]

67. Sucrose transport transport via diffusion (extracellular to periplasm)
   Sucrose [extracellular space] <-> Sucrose [periplasm]

68. Sucrose transport via permease
   Sucrose [periplasm] -> Sucrose [cytosol]
   Genes: k141_73_26

69. Tetrathionate transport via diffusion extracellular to periplasm
   Tetrathionate [extracellular space] <-> Tetrathionate [periplasm]

70. Trehalose transport via diffusion (extracellular to periplasm)
   Trehalose [extracellular space] <-> Trehalose [periplasm]

71. L-tryptophan transport via diffusion (extracellular to periplasm)
   L-Tryptophan [extracellular space] <-> L-Tryptophan [periplasm]

72. L-tyrosine transport via diffusion (extracellular to periplasm)
   L-Tyrosine [extracellular space] <-> L-Tyrosine [periplasm]

73. Uric acid transport
   Urate [extracellular space] <-> Urate [periplasm]

74. Uracil transport via diffusion (extracellular to periplasm)
   Uracil [extracellular space] <-> Uracil [periplasm]

75. Xanthine transport via diffusion (extracellular to periplasm)
   Xanthine [extracellular space] <-> Xanthine [periplasm]

76. D-xylose transport via diffusion (extracellular to periplasm)
   D-Xylose [extracellular space] <-> D-Xylose [periplasm]

Subsystem: Transport, Outer Membrane Porin